Cardiolipin Biosynthesis CL(13:0/a-13:0/a-13:0/i-15:0) (SMP0196209)

Organism: Homo sapiens
Category: Metabolic

Summary
Cardiolipin (CL) is an important component of the inner mitochondrial membrane where it constitutes about 20% of the total lipid composition. It is essential for the optimal function of numerous enzymes that are involved in mitochondrial energy metabolism (Wikipedia). Cardiolipin biosynthesis occurs mainly in the mitochondria, but there also exists an alternative synthesis route for CDP-diacylglycerol that takes place in the endoplasmic reticulum. This second route may supplement this pathway. All membrane-localized enzymes are coloured dark green in the image. First, dihydroxyacetone phosphate (or glycerone phosphate) from glycolysis is used by the cytosolic enzyme glycerol-3-phosphate dehydrogenase [NAD(+)] to synthesize sn-glycerol 3-phosphate. Second, the mitochondrial outer membrane enzyme glycerol-3-phosphate acyltransferase esterifies an acyl-group to the sn-1 position of sn-glycerol 3-phosphate to form 1-acyl-sn-glycerol 3-phosphate (lysophosphatidic acid or LPA). Third, the enzyme 1-acyl-sn-glycerol-3-phosphate acyltransferase converts LPA into phosphatidic acid (PA or 1,2-diacyl-sn-glycerol 3-phosphate) by esterifying an acyl-group to the sn-2 position of the glycerol backbone. PA is then transferred to the inner mitochondrial membrane to continue cardiolipin synthesis. Fourth, magnesium-dependent phosphatidate cytidylyltransferase catalyzes the conversion of PA into CDP-diacylglycerol. Fifth, CDP-diacylglycerol--glycerol-3-phosphate 3-phosphatidyltransferase synthesizes phosphatidylglycerophosphate (PGP). Sixth, phosphatidylglycerophosphatase and protein-tyrosine phosphatase dephosphorylates PGP to form phosphatidylglycerol (PG). Last, cardiolipin synthase catalyzes the synthesis of cardiolipin by transferring a phosphatidyl group from a second CDP-diacylglycerol to PG. It requires a divalent metal cation cofactor.

Reactions among these elements
1. Dihydroxyacetone phosphate + NADH => Glycerol 3-phosphate + NAD; catalysed by Glycerol-3-phosphate dehydrogenase [NAD(+)], cytoplasmic (GPD1)

Proteins
Glycerol-3-phosphate dehydrogenase [NAD(+)], cytoplasmic (GPD1, P21695); 1-Acyl-sn-glycerol-3-phosphate acyltransferase epsilon (AGPAT5, Q9NUQ2); Phosphatidate cytidylyltransferase 2 (CDS2, O95674); CDP-diacylglycerol--glycerol-3-phosphate 3-phosphatidyltransferase, mitochondrial (PGS1, Q32NB8); Phosphatidylglycerophosphatase and protein-tyrosine phosphatase 1 (PTPMT1, Q8WUK0); Cardiolipin synthase (CRLS1, Q9UJA2); Glycerol-3-phosphate acyltransferase

Genes in the diagram
GPAM

Metabolites
Anteisotridecanoyl-CoA; CDP-DG(a-13:0/i-15:0); Coenzyme A; Cytidine monophosphate; Cytidine triphosphate; Dihydroxyacetone phosphate; Glycerol 3-phosphate; Hydrogen Ion; NAD; NADH; PG(16:0/16:0); Phosphate; Pyrophosphate; Tridecanoyl-CoA; Water

References
PMID 16678169, PMID 21173190, PMID 22409430, PMID 18238778, PMID 16460752, PMID 24549054, PMID 7772607, PMID 14702039, PMID 17974005